TannulataAnkara (maureencarey/paradigm), a genome-scale metabolic model of an organism or community that the file does not name: subsystems with one or two reactions
The model file names no subsystems; reactions are grouped by the subsystem or pathway that their identifiers have in BiGG, VMH, KEGG or MetaCyc, so a group may be only a fragment of its pathway.

Folate Metabolism
- Glycine + NAD+ + 5,6,7,8-Tetrahydrofolate → CO2 + 5,10-Methylenetetrahydrofolate + NADH + Ammonium in the cytosol. Glycine Cleavage System (EC 1.8.1.4, 2.1.2.10, 1.4.4.2), encoded by TA03445-t26_1-p1.
- H2O + 5,10-Methenyltetrahydrofolate → 5-Formyltetrahydrofolate + H+ in the cytosol. Tetrahydrofolate aminomethyltransferase (EC 2.1.2.10), encoded by TA20940-t26_1-p1.

Biomass and maintenance functions
- ATP + H2O → ADP + H+ + Phosphate in the cytosol. Nucleoside-triphosphatase (ATP) (EC 3.6.4.11, 3.6.3.27, 3.6.4.2, 3.6.3.15, 3.6.4.4, 3.6.3.12, 3.6.3.20, 3.6.4.9, 3.6.3.25, 3.6.3.28, 3.6.3.22, 3.6.3.5, 3.6.3.37, 3.6.3.50, 3.6.3.51, 3.6.3.6, 3.6.3.7, 3.6.4.12, 3.6.3.46, 3.6.4.3, 3.6.4.6, 3.6.3.1, 3.6.3.9, 3.6.3.19, 3.6.3.39, 3.6.3.54, 3.6.4.10, 3.6.1.3, 3.6.4.8, 3.6.3.38, 3.6.3.26, 3.6.3.3, 3.6.3.2, 3.6.3.23, 3.6.3.21, 3.6.3.29, 3.6.3.42, 3.6.3.17, 3.6.3.40, 3.6.3.32, 3.6.3.43, 3.6.3.47, 3.6.3.30, 3.6.3.31, 3.6.3.44, 3.6.3.4, 3.6.1.8, 3.6.3.48, 3.6.3.53, 3.6.4.1, 3.6.3.8, 3.6.4.5, 3.6.3.18, 3.6.3.24, 3.6.1.5, 3.6.3.36, 3.6.3.14, 3.6.3.34, 3.6.3.41, 3.6.3.35, 3.6.4.7, 3.6.3.33, 3.6.3.52, 3.6.4.13, 3.6.3.10, 3.6.3.11, 3.6.3.16, 3.6.1.15, 3.6.3.49), encoded by TA06500-t26_1-p1 or TA10500-t26_1-p1 or TA11610-t26_1-p1 or TA14920-t26_1-p1 or TA17785-t26_1-p1.
- ATP + H2O → ADP + H+ + Phosphate in the cytosol. ATP maintenance requirement (EC 3.6.4.11, 3.6.3.27, 3.6.4.2, 3.6.3.15, 3.6.4.4, 3.6.3.12, 3.6.3.20, 3.6.4.9, 3.6.3.25, 3.6.3.28, 3.6.3.22, 3.6.3.5, 3.6.3.37, 3.6.3.50, 3.6.3.51, 3.6.3.6, 3.6.3.7, 3.6.4.12, 3.6.3.46, 3.6.4.3, 3.6.4.6, 3.6.3.1, 3.6.3.9, 3.6.3.19, 3.6.3.39, 3.6.3.54, 3.6.4.10, 3.6.1.3, 3.6.4.8, 3.6.3.38, 3.6.3.26, 3.6.3.3, 3.6.3.2, 3.6.3.23, 3.6.3.21, 3.6.3.29, 3.6.3.42, 3.6.3.17, 3.6.3.40, 3.6.3.32, 3.6.3.43, 3.6.3.47, 3.6.3.30, 3.6.3.31, 3.6.3.44, 3.6.3.4, 3.6.1.8, 3.6.3.48, 3.6.3.53, 3.6.4.1, 3.6.3.8, 3.6.4.5, 3.6.3.18, 3.6.3.24, 3.6.1.5, 3.6.3.36, 3.6.3.14, 3.6.3.34, 3.6.3.41, 3.6.3.35, 3.6.4.7, 3.6.3.33, 3.6.3.52, 3.6.4.13, 3.6.3.10, 3.6.3.11, 3.6.3.16, 3.6.1.15, 3.6.3.49), no gene assigned.

Anaplerotic Reactions
- ATP + Oxaloacetate → ADP + CO2 + Phosphoenolpyruvate in the cytosol. Phosphoenolpyruvate carboxykinase (EC 4.1.1.49), encoded by TA20590-t26_1-p1.
- H2O + Diphosphate → H+ + 2 Phosphate in the cytosol. Inorganic diphosphatase (EC 3.6.1.1), encoded by TA13735-t26_1-p1.

Aminosugars metabolism
- N-Acetyl-D-glucosamine 6-phosphate → N-Acetyl-D-glucosamine 1-phosphate in the cytosol. Phosphoacetylglucosamine mutase (EC 5.4.2.3), encoded by TA15865-t26_1-p1.

Histidine metabolism
- S-Adenosyl-L-methionine + L-Histidine → N pai Methyl L histidine + S-Adenosyl-L-homocysteine + H+ in the cytosol. HnRNP arginine N methyltransferase (EC 2.1.1.-), encoded by TA15115-t26_1-p1.
- ATP + Alpha-D-Ribose 5-phosphate → AMP + H+ + 5-Phospho-alpha-D-ribose 1-diphosphate in the cytosol. Phosphoribosylpyrophosphate synthetase (EC 2.7.6.1), encoded by TA16730-t26_1-p1.

Teichoic acid biosynthesis
- CTP + Glycerol 3-phosphate + H+ → CDPglycerol + Diphosphate in the cytosol. Glycerol-3-phosphate cytidylyltransferase (EC 2.7.7.39), encoded by TA07160-t26_1-p1.

Ubiquinone Biosynthesis
- 2-Octaprenyl-6-methoxy-1,4-benzoquinone + S-Adenosyl-L-methionine → 2-Octaprenyl-3-methyl-6-methoxy-1,4-benzoquinone + S-Adenosyl-L-homocysteine + H+ in the cytosol. URFGTT (EC 2.1.1.163, 2.1.1.201), encoded by TA09885-t26_1-p1.

iron metabolism
- Iron [extracellular space] → Iron [periplasm]. Iron transporter, encoded by TA02730-t26_1-p1 or TA12920-t26_1-p1.

Gluconeogenesis
- H+ + Lipoamide + Pyruvate → S-Acetyldihydrolipoamide + CO2 in the cytosol. Pyruvate dehydrogenase (lipoamide) (EC 1.2.4.1), encoded by (TA06600-t26_1-p1 and TA10340-t26_1-p1) or TA06600-t26_1-p1.
- S-Acetyldihydrolipoamide + CoA → Acetyl-CoA + Dihydrolipoamide in the cytosol. Pyruvate dehydrogenase (dihydrolipoamide) reversible (EC 2.3.1.12, 2.3.1.168), encoded by TA08530-t26_1-p1.

Aromatic Compound degradation
- ATP + Benzoate + CoA + 4 H+ → AMP + Benzoyl-CoA + Diphosphate in the cytosol. Benzoate CoA ligase (EC 6.2.1.25), encoded by TA18970-t26_1-p1.
- 4-Hydroxybenzoate + ATP + CoA → 4 hydroxybenoyl CoA + AMP + Diphosphate in the cytosol. 4-hydroxybenzoate--coenzyme A ligase (EC 6.2.1.27), encoded by TA18970-t26_1-p1.

Transport, mitochondria
- Phosphate [cytosol] → Phosphate [mitochondrion]. Phosphate carrier, mitochondrial, encoded by TA16320-t26_1-p1.

Butanoate metabolism
- Butanal + H+ + NADPH → 1-Butanol + NADP+ in the cytosol. Butanol synthase (NADPH) (EC 1.1.1.-), encoded by TA10925-t26_1-p1.
- Butanal + H+ + NADH → 1-Butanol + NAD+ in the cytosol. Butanol synthase (EC 1.1.1.-), encoded by TA10925-t26_1-p1.

Drug metabolism - other enzymes
- Oxidized flavoprotein (cytochrome P-450) + H+ + NADPH → Reduced flavoprotein (cytochrome P-450) + NADP+ in the cytosol. Cytochrome P-450 reductase, cytosol (EC 1.6.2.4), encoded by TA04090-t26_1-p1.
- 6-Thioinosine-5'-monophosphate + H2O + NAD+ → 6-Thioxanthine 5'-monophosphate + H+ + NADH in the cytosol. 6-thioinosine 5'-monophosphate:NAD oxidoreductase (EC 1.1.1.205), encoded by TA03405-t26_1-p1.

Amino acid metabolism: Proline and Arginine metabolism
- 2-Oxoglutarate + O2 + L-Proline → Trans 4 Hydroxy L proline + CO2 + Succinate in the cytosol. Prolyl 4-hydroxylase (EC 1.14.11.2), encoded by TA04445-t26_1-p1.

Fatty Acid Degradation
- ATP + CoA + Octadecanoate (n-C18:0) → AMP + Diphosphate + Stearyl CoA n C180CoA in the cytosol. Fatty acid  CoA ligase  octadecanoate (EC 6.2.1.3), encoded by TA18970-t26_1-p1.
- ATP + CoA + Tetradecanoate (n-C14:0) → AMP + Diphosphate + Tetradecanoyl-CoA (n-C14:0CoA) in the cytosol. Fatty acid  CoA ligase  tetradecanoate, encoded by TA15995-t26_1-p1 or TA18970-t26_1-p1 or TA20445-t26_1-p1.

ROS Detoxification
- 2 H+ + 2 Superoxide anion → Hydrogen peroxide + O2 in the cytosol. Superoxide dismutase (EC 1.15.1.1), encoded by TA16635-t26_1-p1 or TA17190-t26_1-p1.

Cofactor and Prosthetic Group Metabolism
- Hydrogen peroxide + Reduced thioredoxin → 2 H2O + Oxidized thioredoxin in the cytosol. Hydrogen peroxide reductase (thioredoxin) (EC 1.11.1.16), encoded by (TA07275-t26_1-p1 and TA17250-t26_1-p1) or TA14090-t26_1-p1 or TA17250-t26_1-p1.

Riboflavin metabolism
- 2 5 diamino 6 ribitylamino 4 3H pyrimidinone 5 phosphate + H2O + H+ → 5-Amino-6-(5'-phosphoribitylamino)uracil + Ammonium in the cytosol. 2 5 diamino 6 ribitylamino 4 3H  pyrimidinone 5  phosphate deaminase, encoded by TA16810-t26_1-p1.

Fatty acid biosynthesis
- ATP + CoA + Octadecadienoate n C182 → AMP + Octadecynoyl CoA n C182CoA + Diphosphate in the cytosol. Fatty acid  CoA ligase  octadecynoate, encoded by TA20445-t26_1-p1.

Transport, Mitochondrial
- L-Glutamate [cytosol] → L-Glutamate [mitochondrion]. Glutamate transport  uniporter   mitochondrial, encoded by TA04520-t26_1-p1.
- CoA [cytosol] → CoA [mitochondrion]. CoA transporter  mitochondrial   irreversible, encoded by TA04120-t26_1-p1.

CoA Biosynthesis
- D-4'-Phosphopantothenate + ATP + L-Cysteine → N-((R)-4-Phosphopantothenoyl)-L-cysteine + AMP + H+ + Diphosphate in the cytosol. 4'-Phosphopantothenate:L-cysteine ligase (EC 6.3.2.5), encoded by TA12810-t26_1-p1.

tRNA Metabolism
- ATP + L-Glutamate + TRNA(Gln) → AMP + L-Glutamyl-tRNA(Gln) + Diphosphate in the cytosol. Glutamyl-tRNA synthetase (Gln) (EC 6.1.1.24), encoded by TA06725-t26_1-p1.

Energy Metabolism
- 3 ADP [cytosol] + 10 H+ [extracellular space] + 3 Phosphate [cytosol] → 3 ATP [cytosol] + 3 H2O [cytosol] + 7 H+ [cytosol]. ATP synthase (10 protons for three ATP), encoded by TA18615-t26_1-p1 and TA19395-t26_1-p1 and TA20945-t26_1-p1.
- 2 Ferrocytochrome C [cytosol] + 4 H+ [cytosol] + 0.5 O2 [cytosol] → 2 Ferricytochrome c [cytosol] + H2O [cytosol] + 2 H+ [periplasm]. Cytochrome-c oxidase (2 protons translocated) periplasm (EC 1.9.3.1), encoded by Tap370b08_._q2ca38_._01-t26_1-p1.

Starch and sucrose metabolism
- ATP + Beta-D-fructose → ADP + Beta-D-Fructose 6-phosphate + H+ in the cytosol. ATP:D-fructose 6-phosphotransferase (EC 2.7.1.4, 2.7.1.1), encoded by TA19800-t26_1-p1.
- Alpha-D-glucose 6 phosphate + UDPglucose → H+ + Alpha,alpha'-Trehalose 6-phosphate + UDP in the cytosol. UDPglucose:D-glucose-6-phosphate 1-alpha-D-glucosyltransferase (EC 2.4.1.15), encoded by TA20125-t26_1-p1.

Glycine and Serine Metabolism
- L-Serine + 5,6,7,8-Tetrahydrofolate → Glycine + H2O + 5,10-Methylenetetrahydrofolate in the cytosol. Glycine hydroxymethyltransferase, reversible (EC 2.1.2.1), encoded by TA20940-t26_1-p1.

Methylglyoxal Metabolism
- H2O + (R)-S-Lactoylglutathione → Reduced glutathione + H+ + D-Lactate in the cytosol. Hydroxyacylglutathione hydrolase (EC 3.1.2.6), encoded by TA21365-t26_1-p1.
- H+ + Methylglyoxal + NADPH → Acetol cytosol + NADP+ in the cytosol. Aldose reductase (methylglyoxal) (EC 1.1.1.-), encoded by TA15960-t26_1-p1.

Nitrogen metabolism
- ATP + Bicarbonate + Urea → ADP + Allophanate + H+ + Phosphate in the cytosol. Urea carboxylase (EC 6.3.4.6), encoded by TA11065-t26_1-p1.
- Allophanate + H2O + 3 H+ → 2 CO2 + 2 Ammonium in the cytosol. Allophanate hydrolase (EC 3.5.1.54), encoded by TA11065-t26_1-p1.

Other Amino Acid Metabolism
- Glycylpeptide + Tetradecanoyl-CoA (n-C14:0CoA) → CoA + N Tetradecanoylglycylpeptide in the cytosol. Glycylpeptide N tetradecanoyltransferase (EC 2.3.1.97), encoded by TA13465-t26_1-p1.

Phospholipid Metabolism
- ATP + Myo-Inositol hexakisphosphate → ADP + 5 Diphosphoinositol pentakisphosphate in the cytosol. 5 diphosphoinositol 1 2 3 4 6 pentakisphosphate synthase (EC 2.7.4.21), encoded by TA18230-t26_1-p1.
- ATP + 1D myo Inositol 1 3 4 5 6 pentakisphosphate C6H7O21P5 → ADP + Diphosphoinositol tetrakisphosphate in the cytosol. Diphosphoinositol 1 3 4 6 tetrakisphosphate synthase, encoded by TA18230-t26_1-p1.

Transport, Golgi Apparatus
- UDPgalactose [cytosol] → UDPgalactose [compartment g]. UDPgalactose transport  Golgi apparatus, encoded by TA16525-t26_1-p1.

Pyruvate Met
- Acetyl phosphate + H2O → Acetate + H+ + Phosphate in the cytosol. Acylphosphatase (2) (EC 3.6.1.7), encoded by TA16545-t26_1-p1.

Quinone Biosynthesis
- 4-Hydroxybenzoate + All-trans-Octaprenyl diphosphate (5 repeating units) → 3 Hexaprenyl 4 hydroxybenzoate + Diphosphate in the cytosol. HBZOPT6, encoded by TA04455-t26_1-p1 or TA11140-t26_1-p1 or TA15255-t26_1-p1.

Phenylalanine metabolism
- Hydrogen + O2 + Phenylacetyl-CoA → 1,2-Dihydroxy-1,2-dihydrophenylacetyl-CoA in the cytosol. Phenylacetyl-CoA oxygenase/reductase, encoded by TA17305-t26_1-p1.

Carbohydrates and related molecules
- Formamide + H2O → Formate + Ammonium in the cytosol. FORAMD (EC 3.5.1.49), encoded by TA11065-t26_1-p1.
- L Glyceraldehyde + H+ + NADPH → Glycerol + NADP+ in the cytosol. Alcohol dehydrogenase  L glyceraldehyde to glycerol  NADP (EC 1.1.1.372), encoded by TA03910-t26_1-p1.

Nitrite metabolism
- Nitrate + Reduced thioredoxin → H2O + Nitrite + Oxidized thioredoxin in the cytosol. NTRARz, encoded by TA17250-t26_1-p1.

Transport of unknown mechanism
- Phosphate [cytosol] → Phosphate [extracellular space]. Inorganic phosphate exchange, diffusion, encoded by TA13530-t26_1-p1.

Pentose and glucuronate interconversions
- NAD+ + Ribitol → H+ + NADH + D-Ribulose in the cytosol. Ribitol dehydrogenase (EC 1.1.1.56), encoded by TA10925-t26_1-p1.

Terpenoid backbone biosynthesis
- 2-C-methyl-D-erythritol 2,4-cyclodiphosphate + NADPH → 1-hydroxy-2-methyl-2-(E)-butenyl 4-diphosphate + H2O + NADP+ in the cytosol. 2C-methyl-D-erythritol 2,4 cyclodiphosphate dehydratase, encoded by TA14455-t26_1-p1.

Alanine, aspartate and glutamate metabolism
- Acetamide + H2O → Acetate + H+ + Ammonium in the cytosol. Acetamidase (EC 3.5.1.4), encoded by TA11065-t26_1-p1.

Tryptophan metabolism
- 2-Oxoglutarate + L-Tryptophan → L-Glutamate + Indolepyruvate in the cytosol. Tryptophan transaminase (EC 2.6.1.27), encoded by TA12970-t26_1-p1.

Lipid Metabolism
- (S)-3-Methyl-2-oxopentanoate + H+ + Lipoamide → S-(2-Methylbutanoyl)-dihydrolipoamide + CO2 in the cytosol. 3-Methyl-2-oxopentanoate:lipoamide oxidoreductase(decarboxylating and acceptor-2-methylpropanoylating) (EC 1.2.4.4), encoded by TA06600-t26_1-p1 and TA10340-t26_1-p1.

Translation
- 2 H+ + Alpha-D-Ribose 5-phosphate + Uracil → H2O + Pseudouridine 5 phosphate C9H11N2O9P in the cytosol. Pseudouridylate synthase, encoded by TA16810-t26_1-p1.

Central Metabolism
- FAD + Glycerol 3-phosphate → Dihydroxyacetone phosphate + FADH2 in the cytosol. Glycerol-3-phosphate dehydrogenase (FAD) (EC 1.1.99.5, 1.1.5.3), encoded by TA17925-t26_1-p1.

Respiratory chain
- 2 Ferricytochrome c-553 [cytosol] + 2 H+ [cytosol] + Menaquinol 6 [cytosol] → 2 Ferrocytochrome c-553 [cytosol] + 4 H+ [extracellular space] + Menaquinone 6 [cytosol]. BC10 new, encoded by TA10085-t26_1-p1.
- Reduced ferredoxin + NADP+ → Oxidized ferredoxin + H+ + NADPH in the cytosol. FRDO (EC 1.18.1.2), no gene assigned.

Thiamin Biosynthesis
- L-Cysteine + 1-deoxy-D-xylulose + L-Tyrosine → 4-Hydroxy-benzyl alcohol + 4-Methyl-5-(2-hydroxyethyl)-thiazole + CO2 + H2O + H+ + Ammonium + Pyruvate in the cytosol. THZSN, encoded by TA16845-t26_1-p1.

Redox Metabolism
- 2 H+ [cytosol] + Menaquinol 8 [cytosol] + 0.5 O2 [cytosol] → H2O [cytosol] + 2 H+ [extracellular space] + Menaquinone 8 [cytosol]. CYTBD2, encoded by TA05455-t26_1-p1 and TA12900-t26_1-p1.

Photosynthesis
- 2 Reduced ferredoxin + H+ + NADP+ → 2 Oxidized ferredoxin + NADPH in the cytosol. Ferredoxin---NADP+ reductase (EC 1.18.1.2), encoded by TA09580-t26_1-p1 and TA17305-t26_1-p1.

Cofactor biosynthesis: Riboflavin biosynthesis
- ATP + FMN + 2 H+ → FAD + Diphosphate in the cytosol. ATP:FMN adenylyltransferase (EC 2.7.7.2), encoded by TA20540-t26_1-p1.

Alternate Carbon, Butanediol Metabolism
- R Acetoin + CoA + NAD+ → Acetaldehyde + Acetyl-CoA + H+ + NADH in the cytosol. Acetoin dehydrogenase, encoded by TA06600-t26_1-p1 or TA12690-t26_1-p1.

Secondary transporters
- Sodium [extracellular space] + Phosphate [extracellular space] → Sodium [cytosol] + Phosphate [cytosol]. Major Facilitator(MFS) TCDB:2.A.1.14.6, no gene assigned.

Glutathione metabolism
- 2 Reduced glutathione + Hydrogen peroxide → Oxidized glutathione + 2 H2O in the extracellular space. Glutathione peroxidase (EC 1.11.1.9), no gene assigned.
- 2 Reduced glutathione + Hydrogen peroxide → Oxidized glutathione + 2 H2O in the cytosol. Glutathione peridoxase (EC 1.11.1.9), no gene assigned.

ATP-driven transport
- ATP [cytosol] + H2O [cytosol] + L-Threonine [extracellular space] → ADP [cytosol] + H+ [cytosol] + Phosphate [cytosol] + L-Threonine [cytosol]. L-threonine transport via ABC system, no gene assigned.

Pyruvate metabolism;Glyoxylate metabolism
- 2 Reduced ferredoxin → 2 Oxidized ferredoxin + Hydrogen + 2 H+ in the cytosol. (FeFe)-hydrogenase, cytoplasm (EC 1.12.7.2, 1.12.99.-), no gene assigned.

Glycolysis/Gluconeogensis/Butanoate metabolism
- H+ + Pyruvate + Thiamine diphosphate → 2-(alpha-Hydroxyethyl)thiamine diphosphate + CO2 in the cytosol. Acetolactate synthase (step 1), no gene assigned.

FUM transport
- Fumarate [extracellular space] + Succinate [cytosol] → Fumarate [cytosol] + Succinate [extracellular space]. Succinate:fumarate antiporter, no gene assigned.